Fatty acid biosynthesis in an organism or community that the file does not name
Subsystem of BF_LR (itsamit/BovineGut), a genome-scale metabolic model of an organism or community that the file does not name. It holds 77 reactions and 16 genes.
The model file names no subsystems; reactions are grouped by the subsystem or pathway that their identifiers have in BiGG, VMH, KEGG or MetaCyc, so a group may be only a fragment of its pathway.

reaction | equation | compartment | EC | gene rule | PMID
rxn00947_c0bf: Palmitate:CoA ligase (AMP-forming) | ATP + CoA + Palmitate => PPi + AMP + H+ + Palmitoyl-CoA | c0bf | 6.2.1.3 | fig|6666666.1032887.peg.946 or fig|6666666.1032887.peg.417 or fig|6666666.1032887.peg.2932 or fig|6666666.1032887.peg.2685 or fig|6666666.1032887.peg.2211 or fig|6666666.1032887.peg.1864 or fig|6666666.1032887.peg.3897 | -
rxn05458_c0bf: Acyl carrier protein acetyltransferase | hexadecanoyl-acp + CoA + H+ <=> Palmitoyl-CoA + ACP | c0bf | - | fig|6666666.1032887.peg.3208 | -
rxn05465_c0bf: Malonyl CoA acyl carrier protein S malonyltransferase | H+ + Malonyl-CoA + ACP <=> CoA + Malonyl-acyl-carrierprotein- | c0bf | 2.3.1.39, 2.3.1.85, 2.3.1.86 | fig|6666666.1032887.peg.3208 | -
rxn05346_c0bf: butyryl acyl carrier protein malonyl acyl carrier protein C acyltransferase decarboxylating | Butyryl-ACP + Malonyl-acyl-carrierprotein- => 3-Oxohexanoyl-[acp] + CO2 + ACP | c0bf | 2.3.1.179, 2.3.1.180, 2.3.1.41 | (fig|6666666.1032887.peg.3210) and (fig|6666666.1032887.peg.3206) | -
rxn05337_c0bf: (3R)-3-Hydroxyhexanoyl-[acyl-carrier-protein]:NADP+ oxidoreductase | NADP + D-3-Hydroxyhexanoyl-[acp] <=> NADPH + 3-Oxohexanoyl-[acp] | c0bf | 1.1.1.100, 2.3.1.85, 2.3.1.86 | - | -
rxn05349_c0bf: acetyl-CoA:[acyl-carrier-protein] S-acetyltransferase | Acetyl-CoA + ACP <=> CoA + Acetyl-ACP | c0bf | 2.3.1.179, 2.3.1.180, 2.3.1.38 | (fig|6666666.1032887.peg.3206) and (fig|6666666.1032887.peg.3210) | -
rxn05347_c0bf: Acyl acyl carrier protein malonyl acyl carrier protein C acyltransferase decarboxylating | Acetyl-ACP + Malonyl-acyl-carrierprotein- => Acetoacetyl-ACP + CO2 + ACP | c0bf | 2.3.1.179, 2.3.1.180, 2.3.1.41 | (fig|6666666.1032887.peg.3210) and (fig|6666666.1032887.peg.3206) | -
rxn05339_c0bf: (3R)-3-Hydroxybutanoyl-[acyl-carrier protein]:NADP+ oxidoreductase | NADP + (R)-3-Hydroxybutanoyl-[acyl-carrier protein] <=> NADPH + Acetoacetyl-ACP | c0bf | 1.1.1.100, 2.3.1.85, 2.3.1.86 | - | -
rxn11700_c0bf: rxn11700 | Stearoyl-[acyl-carrier protein] + H2O <=> H+ + ocdca + ACP | c0bf | 3.1.2.14 | - | -
rxn05350_c0bf: hexanoyl acyl carrier protein malonyl acyl carrier protein C acyltransferase decarboxylating | Hexanoyl-ACP + H+ + Malonyl-acyl-carrierprotein- => 3-oxooctanoyl-acp + CO2 + ACP | c0bf | 2.3.1.179, 2.3.1.180, 2.3.1.41 | (fig|6666666.1032887.peg.3206) and (fig|6666666.1032887.peg.3210) | -
rxn05341_c0bf: (3R)-3-Hydroxyoctanoyl-[acyl-carrier-protein]:NADP+ oxidoreductase | NADP + (R)-3-Hydroxyoctanoyl-[acyl-carrier protein] <=> NADPH + H+ + 3-oxooctanoyl-acp | c0bf | 1.1.1.100, 2.3.1.85, 2.3.1.86 | - | -
rxn05348_c0bf: Decanoyl acyl carrier protein malonyl acyl carrier protein C acyltransferase decarboxylating | Decanoyl-ACP + Malonyl-acyl-carrierprotein- => 3-oxododecanoyl-acp + CO2 + ACP | c0bf | 2.3.1.179, 2.3.1.180, 2.3.1.41 | (fig|6666666.1032887.peg.3206) and (fig|6666666.1032887.peg.3210) | -
rxn05340_c0bf: (3R)-3-Hydroxydodecanoyl-[acyl-carrier-protein]:NADP+ oxidoreductase | NADP + D-3-Hydroxydodecanoyl-[acp] <=> NADPH + 3-oxododecanoyl-acp | c0bf | 1.1.1.100, 2.3.1.85, 2.3.1.86 | - | -
rxn05345_c0bf: dodecanoyl acyl carrier protein malonyl acyl carrier protein C acyltransferase decarboxylating | Dodecanoyl-ACP + Malonyl-acyl-carrierprotein- => 3-oxotetradecanoyl-acp + CO2 + ACP | c0bf | 2.3.1.179, 2.3.1.180, 2.3.1.41 | (fig|6666666.1032887.peg.3206) and (fig|6666666.1032887.peg.3210) | -
rxn05342_c0bf: (3R)-3-Hydroxytetradecanoyl-[acyl-carrier-protein]:NADP+ oxidoreductase | NADP + HMA <=> NADPH + 3-oxotetradecanoyl-acp | c0bf | 1.1.1.100, 2.3.1.85, 2.3.1.86 | - | -
rxn05344_c0bf: Tetradecanoyl acyl carrier protein malonyl acyl carrier protein C acyltransferase decarboxylating | Myristoyl-ACP + Malonyl-acyl-carrierprotein- => 3-oxohexadecanoyl-acp + CO2 + ACP | c0bf | 2.3.1.179, 2.3.1.180, 2.3.1.41 | (fig|6666666.1032887.peg.3206) and (fig|6666666.1032887.peg.3210) | -
rxn05336_c0bf: (3R)-3-Hydroxypalmitoyl-[acyl-carrier-protein]:NADP+ oxidoreductase | NADP + 2 H+ + R-3-hydroxypalmitoyl-acyl-carrierprotein- <=> NADPH + 3-oxohexadecanoyl-acp | c0bf | 1.1.1.100, 2.3.1.85, 2.3.1.86 | - | -
rxn05343_c0bf: Octanoyl acyl carrier protein malonyl acyl carrier protein C acyltransferase decarboxylating | Octanoyl-ACP + Malonyl-acyl-carrierprotein- => 3-oxodecanoyl-acp + CO2 + ACP | c0bf | 2.3.1.179, 2.3.1.180, 2.3.1.41 | (fig|6666666.1032887.peg.3210) and (fig|6666666.1032887.peg.3206) | -
rxn05338_c0bf: (3R)-3-Hydroxydecanoyl-[acyl-carrier-protein]:NADP+ oxidoreductase | NADPH + H+ + 3-oxodecanoyl-acp => NADP + (R)-3-Hydroxydecanoyl-[acyl-carrier protein] | c0bf | 1.1.1.100, 2.3.1.85, 2.3.1.86 | - | -
rxn05333_c0bf: (3R)-3-Hydroxybutanoyl-[acyl-carrier-protein] hydro-lyase | (R)-3-Hydroxydecanoyl-[acyl-carrier protein] <=> H2O + H+ + (2E)-Decenoyl-[acp] | c0bf | 2.3.1.85, 2.3.1.86, 4.2.1.58 | - | -
rxn05327_c0bf: Decanoyl-[acyl-carrier protein]:malonyl-CoA C-acyltransferase(decarboxylating, oxoacyl- and enoyl-reducing) | (2E)-Decenoyl-[acp] + NADH + 2 H+ => NAD + Decanoyl-ACP | c0bf | 1.3.1.9, 2.3.1.86 | - | -
rxn07576_c0bf: 3oxoacyl-acp synthase (c18:0) | H+ + hexadecanoyl-acp + Malonyl-acyl-carrierprotein- => CO2 + ACP + 3-Oxostearoyl-[acp] | c0bf | 2.3.1.-, 2.3.1.179, 2.3.1.41 | - | -
rxn07577_c0bf: 3oxoacyl-acp reductase (c18:0) | 3-Oxostearoyl-[acp] + NADPH + H+ <=> NADP + 3-Hydroxystearoyl-[acp] | c0bf | 1.1.1.100 | - | -
rxn07578_c0bf: 3hydroxyacyl-acp dehydratase (c18:0) | 3-Hydroxystearoyl-[acp] <=> H2O + (2E)-Octadecenoyl-[acp] | c0bf | 4.2.1.- | - | -
rxn07579_c0bf: rxn07579 | (2E)-Octadecenoyl-[acp] + NADH + H+ => NAD + Stearoyl-[acyl-carrier protein] | c0bf | 1.3.1.-, 1.3.1.9 | - | -
rxn08766_c0bf: FabH | Acetyl-CoA + Malonyl-acyl-carrierprotein- => CoA + CO2 + Acetoacetyl-ACP | c0bf | 2.3.1.180 | - | -
rxn00533_c0bf: Acetyl-CoA:carbon-dioxide ligase (ADP-forming) | ATP + Acetyl-CoA + H2CO3 <=> ADP + Phosphate + H+ + Malonyl-CoA | c0bf | 6.4.1.2 | fig|6666666.1032887.peg.2332 | -
rxn05332_c0bf: (3R)-3-Hydroxypalmitoyl-[acyl-carrier-protein] hydro-lyase | R-3-hydroxypalmitoyl-acyl-carrierprotein- + 2 H+ <=> H2O + (2E)-Hexadecenoyl-[acp] | c0bf | 2.3.1.85, 2.3.1.86, 4.2.1.61 | - | -
rxn05328_c0bf: Hexadecanoyl-[acyl-carrier protein]:malonyl-CoA C-acyltransferase(decarboxylating, oxoacyl- and enoyl-reducing) | (2E)-Hexadecenoyl-[acp] + NADH + H+ => NAD + hexadecanoyl-acp | c0bf | 1.3.1.9, 2.3.1.86 | - | -
rxn05335_c0bf: (3R)-3-Hydroxypalmitoyl-[acyl-carrier-protein] hydro-lyase | HMA <=> H2O + (2E)-Tetradecenoyl-[acp] | c0bf | 2.3.1.85, 2.3.1.86, 4.2.1.59 | - | -
rxn05323_c0bf: Tetradecanoyl-[acyl-carrier protein]:malonyl-CoA C-acyltransferase(decarboxylating, oxoacyl- and enoyl-reducing) | (2E)-Tetradecenoyl-[acp] + NADH + 2 H+ => NAD + Myristoyl-ACP | c0bf | 1.3.1.9, 2.3.1.86 | - | -
rxn05331_c0bf: (3R)-3-Hydroxybutanoyl-[acyl-carrier-protein] hydro-lyase | D-3-Hydroxydodecanoyl-[acp] <=> H2O + (2E)-Dodecenoyl-[acp] | c0bf | 2.3.1.85, 2.3.1.86, 4.2.1.58 | - | -
rxn05324_c0bf: Dodecanoyl-[acyl-carrier protein]:malonyl-CoA C-acyltransferase(decarboxylating, oxoacyl- and enoyl-reducing) | (2E)-Dodecenoyl-[acp] + NADH + 2 H+ => NAD + Dodecanoyl-ACP | c0bf | 1.3.1.9, 2.3.1.86 | - | -
rxn05334_c0bf: (3R)-3-Hydroxybutanoyl-[acyl-carrier-protein] hydro-lyase | (R)-3-Hydroxyoctanoyl-[acyl-carrier protein] <=> H2O + (2E)-Octenoyl-[acp] | c0bf | 2.3.1.85, 2.3.1.86, 4.2.1.58 | - | -
rxn05325_c0bf: Octanoyl-[acyl-carrier protein]:malonyl-CoA C-acyltransferase(decarboxylating, oxoacyl- and enoyl-reducing) | (2E)-Octenoyl-[acp] + NADH + H+ => NAD + Octanoyl-ACP | c0bf | 1.3.1.9, 2.3.1.86 | - | -
rxn05330_c0bf: (3R)-3-Hydroxybutanoyl-[acyl-carrier-protein] hydro-lyase | D-3-Hydroxyhexanoyl-[acp] <=> H2O + (2E)-Hexenoyl-[acp] | c0bf | 2.3.1.85, 2.3.1.86, 4.2.1.58 | - | -
rxn05326_c0bf: Hexanoyl-[acyl-carrier protein]:malonyl-CoA C-acyltransferase(decarboxylating, oxoacyl- and enoyl-reducing) | (2E)-Hexenoyl-[acp] + NADH + H+ => NAD + Hexanoyl-ACP | c0bf | 1.3.1.9, 2.3.1.86 | - | -
rxn05329_c0bf: (3R)-3-Hydroxybutanoyl-[acyl-carrier-protein] hydro-lyase | (R)-3-Hydroxybutanoyl-[acyl-carrier protein] <=> H2O + But-2-enoyl-[acyl-carrier protein] | c0bf | 4.2.1.58 | - | -
rxn05322_c0bf: Butyryl-[acyl-carrier protein]:malonyl-CoA C-acyltransferase(decarboxylating, oxoacyl- and enoyl-reducing) | But-2-enoyl-[acyl-carrier protein] + NADH + 2 H+ => NAD + Butyryl-ACP | c0bf | 1.3.1.9, 2.3.1.86 | - | -
rxn00533_c0lr: Acetyl-CoA:carbon-dioxide ligase (ADP-forming) | ATP + Acetyl-CoA + H2CO3 <=> ADP + Phosphate + H+ + Malonyl-CoA | c0lr | 6.4.1.2 | - | -
rxn05465_c0lr: Malonyl CoA acyl carrier protein S malonyltransferase | H+ + Malonyl-CoA + ACP <=> CoA + Malonyl-acyl-carrierprotein- | c0lr | 2.3.1.39, 2.3.1.85, 2.3.1.86 | fig|6666666.1104740.peg.1461 | -
rxn05346_c0lr: butyryl acyl carrier protein malonyl acyl carrier protein C acyltransferase decarboxylating | Butyryl-ACP + Malonyl-acyl-carrierprotein- => 3-Oxohexanoyl-[acp] + CO2 + ACP | c0lr | 2.3.1.179, 2.3.1.180, 2.3.1.41 | (fig|6666666.1104740.peg.1463 or fig|6666666.1104740.peg.491) and (fig|6666666.1104740.peg.1459) | -
rxn05337_c0lr: (3R)-3-Hydroxyhexanoyl-[acyl-carrier-protein]:NADP+ oxidoreductase | D-3-Hydroxyhexanoyl-[acp] + NADP <=> NADPH + 3-Oxohexanoyl-[acp] | c0lr | 1.1.1.100, 2.3.1.85, 2.3.1.86 | - | -
rxn05458_c0lr: Acyl carrier protein acetyltransferase | hexadecanoyl-acp + CoA + H+ <=> Palmitoyl-CoA + ACP | c0lr | - | fig|6666666.1104740.peg.1461 | -
rxn05349_c0lr: acetyl-CoA:[acyl-carrier-protein] S-acetyltransferase | Acetyl-CoA + ACP <=> CoA + Acetyl-ACP | c0lr | 2.3.1.179, 2.3.1.180, 2.3.1.38 | (fig|6666666.1104740.peg.1459) and (fig|6666666.1104740.peg.491 or fig|6666666.1104740.peg.1463) | -
rxn05347_c0lr: Acyl acyl carrier protein malonyl acyl carrier protein C acyltransferase decarboxylating | Acetyl-ACP + Malonyl-acyl-carrierprotein- => Acetoacetyl-ACP + CO2 + ACP | c0lr | 2.3.1.179, 2.3.1.180, 2.3.1.41 | (fig|6666666.1104740.peg.1463 or fig|6666666.1104740.peg.491) and (fig|6666666.1104740.peg.1459) | -
rxn05339_c0lr: (3R)-3-Hydroxybutanoyl-[acyl-carrier protein]:NADP+ oxidoreductase | (R)-3-Hydroxybutanoyl-[acyl-carrier protein] + NADP <=> NADPH + Acetoacetyl-ACP | c0lr | 1.1.1.100, 2.3.1.85, 2.3.1.86 | - | -
rxn11700_c0lr: rxn11700 | H2O + Stearoyl-[acyl-carrier protein] <=> H+ + ocdca + ACP | c0lr | 3.1.2.14 | - | -
rxn05350_c0lr: hexanoyl acyl carrier protein malonyl acyl carrier protein C acyltransferase decarboxylating | Hexanoyl-ACP + H+ + Malonyl-acyl-carrierprotein- => 3-oxooctanoyl-acp + CO2 + ACP | c0lr | 2.3.1.179, 2.3.1.180, 2.3.1.41 | (fig|6666666.1104740.peg.1459) and (fig|6666666.1104740.peg.1463 or fig|6666666.1104740.peg.491) | -
rxn05341_c0lr: (3R)-3-Hydroxyoctanoyl-[acyl-carrier-protein]:NADP+ oxidoreductase | (R)-3-Hydroxyoctanoyl-[acyl-carrier protein] + NADP <=> NADPH + H+ + 3-oxooctanoyl-acp | c0lr | 1.1.1.100, 2.3.1.85, 2.3.1.86 | - | -
rxn05348_c0lr: Decanoyl acyl carrier protein malonyl acyl carrier protein C acyltransferase decarboxylating | Decanoyl-ACP + Malonyl-acyl-carrierprotein- => 3-oxododecanoyl-acp + CO2 + ACP | c0lr | 2.3.1.179, 2.3.1.180, 2.3.1.41 | (fig|6666666.1104740.peg.1459) and (fig|6666666.1104740.peg.1463 or fig|6666666.1104740.peg.491) | -
rxn05340_c0lr: (3R)-3-Hydroxydodecanoyl-[acyl-carrier-protein]:NADP+ oxidoreductase | D-3-Hydroxydodecanoyl-[acp] + NADP <=> NADPH + 3-oxododecanoyl-acp | c0lr | 1.1.1.100, 2.3.1.85, 2.3.1.86 | - | -
rxn05345_c0lr: dodecanoyl acyl carrier protein malonyl acyl carrier protein C acyltransferase decarboxylating | Dodecanoyl-ACP + Malonyl-acyl-carrierprotein- => 3-oxotetradecanoyl-acp + CO2 + ACP | c0lr | 2.3.1.179, 2.3.1.180, 2.3.1.41 | (fig|6666666.1104740.peg.491 or fig|6666666.1104740.peg.1463) and (fig|6666666.1104740.peg.1459) | -
rxn05342_c0lr: (3R)-3-Hydroxytetradecanoyl-[acyl-carrier-protein]:NADP+ oxidoreductase | HMA + NADP <=> NADPH + 3-oxotetradecanoyl-acp | c0lr | 1.1.1.100, 2.3.1.85, 2.3.1.86 | - | -
rxn05344_c0lr: Tetradecanoyl acyl carrier protein malonyl acyl carrier protein C acyltransferase decarboxylating | Myristoyl-ACP + Malonyl-acyl-carrierprotein- => 3-oxohexadecanoyl-acp + CO2 + ACP | c0lr | 2.3.1.179, 2.3.1.180, 2.3.1.41 | (fig|6666666.1104740.peg.1459) and (fig|6666666.1104740.peg.1463 or fig|6666666.1104740.peg.491) | -
rxn05336_c0lr: (3R)-3-Hydroxypalmitoyl-[acyl-carrier-protein]:NADP+ oxidoreductase | R-3-hydroxypalmitoyl-acyl-carrierprotein- + NADP + 2 H+ <=> NADPH + 3-oxohexadecanoyl-acp | c0lr | 1.1.1.100, 2.3.1.85, 2.3.1.86 | - | -
rxn05343_c0lr: Octanoyl acyl carrier protein malonyl acyl carrier protein C acyltransferase decarboxylating | Octanoyl-ACP + Malonyl-acyl-carrierprotein- => 3-oxodecanoyl-acp + CO2 + ACP | c0lr | 2.3.1.179, 2.3.1.180, 2.3.1.41 | (fig|6666666.1104740.peg.491 or fig|6666666.1104740.peg.1463) and (fig|6666666.1104740.peg.1459) | -
rxn05338_c0lr: (3R)-3-Hydroxydecanoyl-[acyl-carrier-protein]:NADP+ oxidoreductase | NADPH + H+ + 3-oxodecanoyl-acp => (R)-3-Hydroxydecanoyl-[acyl-carrier protein] + NADP | c0lr | 1.1.1.100, 2.3.1.85, 2.3.1.86 | - | -
rxn05333_c0lr: (3R)-3-Hydroxybutanoyl-[acyl-carrier-protein] hydro-lyase | (R)-3-Hydroxydecanoyl-[acyl-carrier protein] <=> H2O + H+ + (2E)-Decenoyl-[acp] | c0lr | 2.3.1.85, 2.3.1.86, 4.2.1.58 | - | -
rxn05327_c0lr: Decanoyl acyl carrier protein malonyl CoA C acyltransferasedecarboxylating oxoacyl and enoyl reducing | (2E)-Decenoyl-[acp] + NADH + 2 H+ => NAD + Decanoyl-ACP | c0lr | 1.3.1.9, 2.3.1.86 | fig|6666666.1104740.peg.1453 | -
rxn08766_c0lr: FabH | Acetyl-CoA + Malonyl-acyl-carrierprotein- => CoA + CO2 + Acetoacetyl-ACP | c0lr | 2.3.1.180 | - | -
rxn07576_c0lr: 3oxoacyl-acp synthase (c18:0) | H+ + hexadecanoyl-acp + Malonyl-acyl-carrierprotein- => 3-Oxostearoyl-[acp] + CO2 + ACP | c0lr | 2.3.1.-, 2.3.1.179, 2.3.1.41 | - | -
rxn07577_c0lr: 3oxoacyl-acp reductase (c18:0) | NADPH + H+ + 3-Oxostearoyl-[acp] <=> 3-Hydroxystearoyl-[acp] + NADP | c0lr | 1.1.1.100 | - | -
rxn07578_c0lr: 3hydroxyacyl-acp dehydratase (c18:0) | 3-Hydroxystearoyl-[acp] <=> H2O + (2E)-Octadecenoyl-[acp] | c0lr | 4.2.1.- | - | -
rxn07579_c0lr: rxn07579 | (2E)-Octadecenoyl-[acp] + NADH + H+ <=> Stearoyl-[acyl-carrier protein] + NAD | c0lr | 1.3.1.-, 1.3.1.9 | fig|6666666.1104740.peg.1453 | -
rxn05329_c0lr: (3R)-3-Hydroxybutanoyl-[acyl-carrier-protein] hydro-lyase | (R)-3-Hydroxybutanoyl-[acyl-carrier protein] <=> H2O + But-2-enoyl-[acyl-carrier protein] | c0lr | 4.2.1.58 | - | -
rxn05322_c0lr: Butyryl acyl carrier protein malonyl CoA C acyltransferasedecarboxylating oxoacyl and enoyl reducing | But-2-enoyl-[acyl-carrier protein] + NADH + 2 H+ => NAD + Butyryl-ACP | c0lr | 1.3.1.9, 2.3.1.86 | fig|6666666.1104740.peg.1453 | -
rxn05330_c0lr: (3R)-3-Hydroxybutanoyl-[acyl-carrier-protein] hydro-lyase | D-3-Hydroxyhexanoyl-[acp] <=> H2O + (2E)-Hexenoyl-[acp] | c0lr | 2.3.1.85, 2.3.1.86, 4.2.1.58 | - | -
rxn05326_c0lr: Hexanoyl acyl carrier protein malonyl CoA C acyltransferasedecarboxylating oxoacyl and enoyl reducing | (2E)-Hexenoyl-[acp] + NADH + H+ => NAD + Hexanoyl-ACP | c0lr | 1.3.1.9, 2.3.1.86 | fig|6666666.1104740.peg.1453 | -
rxn05334_c0lr: (3R)-3-Hydroxybutanoyl-[acyl-carrier-protein] hydro-lyase | (R)-3-Hydroxyoctanoyl-[acyl-carrier protein] <=> H2O + (2E)-Octenoyl-[acp] | c0lr | 2.3.1.85, 2.3.1.86, 4.2.1.58 | - | -
rxn05325_c0lr: Octanoyl acyl carrier protein malonyl CoA C acyltransferasedecarboxylating oxoacyl and enoyl reducing | (2E)-Octenoyl-[acp] + NADH + H+ => Octanoyl-ACP + NAD | c0lr | 1.3.1.9, 2.3.1.86 | fig|6666666.1104740.peg.1453 | -
rxn05331_c0lr: (3R)-3-Hydroxybutanoyl-[acyl-carrier-protein] hydro-lyase | D-3-Hydroxydodecanoyl-[acp] <=> H2O + (2E)-Dodecenoyl-[acp] | c0lr | 2.3.1.85, 2.3.1.86, 4.2.1.58 | - | -
rxn05324_c0lr: Dodecanoyl acyl carrier protein malonyl CoA C acyltransferasedecarboxylating oxoacyl and enoyl reducing | (2E)-Dodecenoyl-[acp] + NADH + 2 H+ => Dodecanoyl-ACP + NAD | c0lr | 1.3.1.9, 2.3.1.86 | fig|6666666.1104740.peg.1453 | -
rxn05335_c0lr: (3R)-3-Hydroxypalmitoyl-[acyl-carrier-protein] hydro-lyase | HMA <=> H2O + (2E)-Tetradecenoyl-[acp] | c0lr | 2.3.1.85, 2.3.1.86, 4.2.1.59 | - | -
rxn05323_c0lr: Tetradecanoyl acyl carrier protein malonyl CoA C acyltransferasedecarboxylating oxoacyl and enoyl reducing | (2E)-Tetradecenoyl-[acp] + NADH + 2 H+ => NAD + Myristoyl-ACP | c0lr | 1.3.1.9, 2.3.1.86 | fig|6666666.1104740.peg.1453 | -
rxn05332_c0lr: (3R)-3-Hydroxypalmitoyl-[acyl-carrier-protein] hydro-lyase | 2 H+ + R-3-hydroxypalmitoyl-acyl-carrierprotein- <=> H2O + (2E)-Hexadecenoyl-[acp] | c0lr | 2.3.1.85, 2.3.1.86, 4.2.1.61 | - | -
rxn05328_c0lr: Hexadecanoyl acyl carrier protein malonyl CoA C acyltransferasedecarboxylating oxoacyl and enoyl reducing | (2E)-Hexadecenoyl-[acp] + NADH + H+ => NAD + hexadecanoyl-acp | c0lr | 1.3.1.9, 2.3.1.86 | fig|6666666.1104740.peg.1453 | -